De Novo Triacylglycerol Biosynthesis TG(18:3(9Z,12Z,15Z)/22:5(4Z,7Z,10Z,13Z,16Z)/20:5(5Z,8Z,11Z,14Z,17Z)) (SMP0138763)

Organism: Mus musculus
Category: Metabolite Pathway / Metabolic

Summary:
A triglyceride (TG, triacylglycerol, TAG, or triacylglyceride) is an ester derived from glycerol and three fatty acids. Triglycerides are the main constituents of body fat in humans and other animals, as well as vegetable fat. They are also present in the blood to enable the bidirectional transference of adipose fat and blood glucose from the liver, and are a major component of human skin oils. (Wikipedia) De novo biosynthesis of triglycerides is also known as the phosphatidic acid pathway, and it is mainly associated with the liver and adipose tissue. All membrane-localized enzymes are coloured dark green in the image. First, dihydroxyacetone phosphate (or glycerone phosphate) from glycolysis is used by the cytosolic enzyme glycerol-3-phosphate dehydrogenase [NAD(+)] to synthesize sn-glycerol 3-phosphate. Second, the mitochondrial outer membrane enzyme glycerol-3-phosphate acyltransferase esterifies an acyl-group to the sn-1 position of sn-glycerol 3-phosphate to form 1-acyl-sn-glycerol 3-phosphate (lysophosphatidic acid or LPA). The next three steps are localized to the endoplasmic reticulum membrane. The enzyme 1-acyl-sn-glycerol-3-phosphate acyltransferase converts LPA into phosphatidic acid (1,2-diacyl-sn-glycerol 3-phosphate) by esterifying an acyl-group to the sn-2 position of the glycerol backbone. Next, magnesium-dependent phosphatidate phosphatase catalyzes the conversion of phosphatidic acid into diacylglycerol. Last, the enzyme diacylglycerol O-acyltransferase synthesizes triacylglycerol from diacylglycerol and a fatty acyl-CoA.

Reactions among these elements:
1. Dihydroxyacetone phosphate + NADH => Glycerol 3-phosphate + NAD; enzyme: Glycerol-3-phosphate dehydrogenase [NAD(+)], cytoplasmic (Gpd1)
2. α-Linolenoyl-CoA + Glycerol 3-phosphate => Coenzyme A + LysoPA(18:3(9Z,12Z,15Z)/0:0); enzyme: Glycerol-3-phosphate acyltransferase (Gpam)
3. LysoPA(18:3(9Z,12Z,15Z)/0:0) + Osbondoyl-CoA => Coenzyme A + PA(18:3(9Z,12Z,15Z)/22:5(4Z,7Z,10Z,13Z,16Z)); enzyme: 1-Acyl-sn-glycerol-3-phosphate acyltransferase (Agpat2)
4. PA(18:3(9Z,12Z,15Z)/22:5(4Z,7Z,10Z,13Z,16Z)) + Water => DG(18:3(9Z,12Z,15Z)/22:5(4Z,7Z,10Z,13Z,16Z)/0:0) + Phosphate; enzyme: Phosphatidate phosphatase (Lpin1)
5. DG(18:3(9Z,12Z,15Z)/22:5(4Z,7Z,10Z,13Z,16Z)/0:0) + Eicosapentaenoyl-CoA => TG(18:3(9Z,12Z,15Z)/22:5(4Z,7Z,10Z,13Z,16Z)/20:5(5Z,8Z,11Z,14Z,17Z)) + Coenzyme A; enzyme: Diacylglycerol O-acyltransferase

Proteins:
Glycerol-3-phosphate dehydrogenase [NAD(+)], cytoplasmic (Gpd1, P13707); Glycerol-3-phosphate dehydrogenase [NAD(+)], cytoplasmic (Gpd1, Q5DTS5); Glycerol-3-phosphate acyltransferase; 1-acyl-sn-glycerol-3-phosphate acyltransferase

Genes in the diagram:
Gpam, Agpat1, Lpin1, Dgat1

Metabolites:
Coenzyme A; DG(18:3(9Z,12Z,15Z)/22:5(4Z,7Z,10Z,13Z,16Z)/0:0); Dihydroxyacetone phosphate; Eicosapentaenoyl-CoA; Glycerol 3-phosphate; Hydrogen Ion; LysoPA(18:3(9Z,12Z,15Z)/0:0); NAD; NADH; Osbondoyl-CoA; PA(18:3(9Z,12Z,15Z)/22:5(4Z,7Z,10Z,13Z,16Z)); Phosphate; TG(18:3(9Z,12Z,15Z)/22:5(4Z,7Z,10Z,13Z,16Z)/20:5(5Z,8Z,11Z,14Z,17Z)); Water; α-Linolenoyl-CoA

References:
PMID 3027100, PMID 3755721, PMID 3015943, PMID 1721057, PMID 16682971, PMID 16141072, PMID 9299423, PMID 14656967, PMID 15367102, PMID 11792863, PMID 11138012